Ethylbenzene degradation in Sulfolobus tokodaii (strain DSM 16993 / JCM 10545 / NBRC 100140 / 7)
Subsystem of Path2Models BMID000000141386, a genome-scale metabolic model of Sulfolobus tokodaii (strain DSM 16993 / JCM 10545 / NBRC 100140 / 7). It holds 1 reaction and 2 genes.
The model assigns no subsystems; reactions are grouped by the KEGG pathway of their KEGG reaction, so a group may be only a fragment of its pathway. Arrows are two-way because the pipeline did not curate directions.

reaction | equation | compartment | EC | gene rule | PMID
R05506 | CoA + 3-oxo-3-phenylpropionyl-CoA <=> acetyl-CoA(4-) + benzoyl-CoA | intracellular | 2.3.1.-, 2.3.1.16 | STK_RS00505 or STK_RS07570 | -

Genes: STK_RS00505, STK_RS07570